One subsystem of HOT1A3_DRAM_gapfill_model_SEED_model (wosnat/HOT1A3-model), a genome-scale metabolic model of an organism or community that the file does not name: 18 reactions and 20 genes.
The model file names no subsystems; reactions are grouped by the subsystem or pathway that their identifiers have in BiGG, VMH, KEGG or MetaCyc, so a group may be only a fragment of its pathway.

1. L-Asparagine:tRNA(Asn) ligase (AMP-forming), EC 6.1.1.22
   ATP + L-Asparagine + tRNA(Asn) => PPi + AMP + H+ + Asn-tRNA(Asn)  (cytosol_0)
   Genes: ACZ81_RS06625

2. L-Valine:tRNAVal ligase (AMP-forming), EC 6.1.1.9
   ATP + L-Valine + tRNA(Val) => PPi + AMP + H+ + L-Valyl-tRNA(Val)  (cytosol_0)
   Genes: ACZ81_RS15615

3. L-Leucine:tRNA(Leu) ligase (AMP-forming), EC 6.1.1.4
   ATP + L-Leucine + tRNA(Leu) => PPi + AMP + H+ + L-Leucyl-tRNA  (cytosol_0)
   Genes: ACZ81_RS09340

4. L-Alanine:tRNA(Ala) ligase (AMP-forming), EC 6.1.1.7
   ATP + L-Alanine + tRNA(Ala) => PPi + AMP + H+ + L-Alanyl-tRNA  (cytosol_0)
   Genes: ACZ81_RS05390

5. L-Histidine:tRNA(His) ligase (AMP-forming), EC 6.1.1.21
   ATP + L-Histidine + tRNA(His) => PPi + AMP + H+ + L-Histidyl-tRNA(His)  (cytosol_0)
   Genes: ACZ81_RS13470

6. L-Threonine:tRNA(Thr) ligase (AMP-forming), EC 6.1.1.3
   ATP + L-Threonine + tRNA(Thr) => PPi + AMP + 2 H+ + L-Threonyl-tRNA(Thr)  (cytosol_0)
   Genes: ACZ81_RS07945

7. L-Tryptophan -tRNA(Trp) ligase (AMP-forming), EC 6.1.1.2
   ATP + L-Tryptophan + tRNA(Trp) => PPi + AMP + H+ + L-Tryptophanyl-tRNA(Trp)  (cytosol_0)
   Genes: ACZ81_RS01920

8. L-Isoleucine:tRNA(Ile) ligase (AMP-forming), EC 6.1.1.5
   ATP + L-Isoleucine + tRNA(Ile) => PPi + AMP + H+ + L-Isoleucyl-tRNA(Ile)  (cytosol_0)
   Genes: ACZ81_RS13255

9. L-Arginine:tRNA(Arg) ligase (AMP-forming), EC 6.1.1.19
   ATP + L-Arginine + tRNA(Arg) => PPi + AMP + H+ + L-Arginyl-tRNA  (cytosol_0)
   Genes: ACZ81_RS05705

10. L-Serine:tRNA(Ser) ligase (AMP-forming), EC 6.1.1.11
   ATP + L-Serine + tRNA(Ser) => PPi + AMP + 2 H+ + L-Seryl-tRNA(Ser)  (cytosol_0)
   Genes: ACZ81_RS10600

11. L-Glutamine:tRNA(Gln) ligase (AMP-forming), EC 6.1.1.18
   ATP + L-Glutamine + tRNA(Gln) => PPi + AMP + H+ + Gln-tRNA(Gln)  (cytosol_0)
   Genes: ACZ81_RS09885

12. L-Aspartate:tRNA(Asp) ligase (AMP-forming), EC 6.1.1.12, 6.1.1.23
   ATP + L-Aspartate + tRNA(Asp) => PPi + AMP + H+ + L-Aspartyl-tRNA(Asp)  (cytosol_0)
   Genes: ACZ81_RS06385

13. L-Proline:tRNA(Pro) ligase (AMP-forming), EC 6.1.1.15
   ATP + L-Proline + tRNA(Pro) => PPi + AMP + 2 H+ + L-Prolyl-tRNA(Pro)  (cytosol_0)
   Genes: ACZ81_RS13400

14. L-Tyrosine:tRNA(Tyr) ligase (AMP-forming), EC 6.1.1.1
   ATP + L-Tyrosine + tRNA(Tyr) => PPi + AMP + H+ + L-Tyrosyl-tRNA(Tyr)  (cytosol_0)
   Genes: ACZ81_RS15405

15. Glycine:tRNA(Gly) ligase (AMP-forming), EC 6.1.1.14
   ATP + Glycine + tRNA(Gly) => PPi + AMP + H+ + Glycyl-tRNA(Gly)  (cytosol_0)
   Genes: ACZ81_RS00030 or ACZ81_RS00035

16. L-Phenylalanine:tRNA(Ala) ligase (AMP-forming), EC 6.1.1.20
   ATP + L-Phenylalanine + tRNA(Phe) => PPi + AMP + H+ + L-Phenylalanyl-tRNA(Phe)  (cytosol_0)
   Genes: ACZ81_RS08100 or ACZ81_RS08105

17. L-Cysteine:tRNA(Cys) ligase (AMP-forming), EC 6.1.1.16
   ATP + L-Cysteine + tRNA(Cys) => PPi + AMP + H+ + L-Cysteinyl-tRNA(Cys)  (cytosol_0)
   Genes: ACZ81_RS12170

18. L-Methionine:tRNAMet ligase (AMP-forming), EC 6.1.1.10
   ATP + L-Methionine + tRNA(Met) => PPi + AMP + H+ + L-Methionyl-tRNA  (cytosol_0)
   Genes: ACZ81_RS12125

Genes: ACZ81_RS06625, ACZ81_RS15615, ACZ81_RS09340, ACZ81_RS05390, ACZ81_RS13470, ACZ81_RS07945, ACZ81_RS01920, ACZ81_RS13255, ACZ81_RS05705, ACZ81_RS10600, ACZ81_RS09885, ACZ81_RS06385, ACZ81_RS13400, ACZ81_RS15405, ACZ81_RS00030, ACZ81_RS00035, ACZ81_RS08100, ACZ81_RS08105, ACZ81_RS12170, ACZ81_RS12125

Subsystem: Aminoacyl-tRNA biosynthesis